23_shewanella_colwelliana_gca_001735525 (hariszaf/metabolic_toy_model): genome-scale metabolic model of an organism or community that the file does not name
File 23_shewanella_colwelliana_gca_001735525.sbml in the GitHub repository hariszaf/metabolic_toy_model.
kbase_compartment_data_c0: {'pH': 7, 'potential': 0, 'compartmentIndex': '0'}
kbase_compartment_data_e0: {'pH': 7, 'potential': 0, 'compartmentIndex': '0'}

The model has 1261 reactions, 1136 metabolites and 896 genes. Metabolites by compartment: cytosol 1061, extracellular 75.
The model file names no subsystems; reactions are grouped by the subsystem or pathway that their identifiers have in BiGG, VMH, KEGG or MetaCyc, so a group may be only a fragment of its pathway.

Subsystems (reactions, genes):
- Reactions with no subsystem: 308, 246
- Transport: 92, 118
- Exchange and demand reactions: 80, 0
- Purine metabolism: 76, 59
- Pyrimidine metabolism: 69, 41
- Fatty acid biosynthesis: 35, 23
- Arginine and proline metabolism: 28, 42
- Porphyrin and chlorophyll metabolism: 27, 22
- Glycine, serine and threonine metabolism: 26, 32
- Valine, leucine and isoleucine degradation: 23, 18
- Cysteine and methionine metabolism: 20, 19
- Alanine, aspartate and glutamate metabolism: 19, 25
- Phenylalanine, tyrosine and tryptophan biosynthesis: 19, 17
- Lipopolysaccharide biosynthesis: 18, 20
- Ubiquinone and other terpenoid-quinone biosynthesis: 18, 20
- Glycolysis / Gluconeogenesis: 17, 28
- Folate biosynthesis: 16, 19
- Pentose phosphate pathway: 16, 16
- Histidine metabolism: 15, 17
- Fatty acid elongation: 14, 9
- Pantothenate and CoA biosynthesis: 13, 10
- Nicotinate and nicotinamide metabolism: 13, 17
- Valine, leucine and isoleucine biosynthesis: 12, 12
- Fatty Acid Degradation: 12, 14
- Citrate cycle (TCA cycle): 11, 10
- Lysine biosynthesis: 11, 8
- Pyruvate metabolism: 10, 11
- Amino sugar and nucleotide sugar metabolism: 10, 11
- biotin biosynthesis I: 10, 12
- Vitamin B6 metabolism: 9, 8
- Riboflavin metabolism: 9, 9
- One carbon pool by folate: 9, 8
- Glyoxylate and dicarboxylate metabolism: 9, 14
- Terpenoid backbone biosynthesis: 8, 7
- Propanoate metabolism: 8, 10
- Peptidoglycan biosynthesis: 7, 5
- Starch and sucrose metabolism: 7, 5
- Thiamine metabolism: 7, 4
- Biotin metabolism: 7, 5
- molybdenum cofactor biosynthesis: 7, 8
- Glutathione metabolism: 6, 14
- Phenylalanine metabolism: 6, 12
- Glycerophospholipid metabolism: 6, 4
- Streptomycin biosynthesis: 5, 6
- superpathway of chorismate metabolism: 5, 6
- Methane metabolism: 5, 4
- Galactose metabolism: 5, 4
- Benzoate degradation: 4, 5
- beta-Alanine metabolism: 4, 6
- Carbon fixation in photosynthetic organisms: 4, 4
- Nitrogen metabolism: 4, 4
- Sulfur metabolism: 3, 7
- D-Glutamine and D-glutamate metabolism: 3, 3
- Glycerolipid metabolism: 3, 8
- glycerol-3-phosphate to cytochrome bo oxidase electron transfer: 2, 1
- Taurine and hypotaurine metabolism: 2, 2
- Inositol phosphate metabolism: 2, 1
- Tyrosine metabolism: 2, 2
- Pentose and glucuronate interconversions: 2, 2
- Carbon fixation pathways in prokaryotes: 2, 3
- Geraniol degradation: 2, 2
- Lysine degradation: 2, 1
- Butanoate metabolism: 2, 7
- Fructose and mannose metabolism: 2, 2
- adenosylcobalamin biosynthesis II (aerobic): 2, 1
- D-Alanine metabolism: 2, 2
- aerobic respiration I (cytochrome c): 2, 10
- Synthesis and degradation of ketone bodies: 2, 3
- long-chain fatty acid activation: 2, 5
- bis(guanylyl molybdenum cofactor) biosynthesis: 2, 1
- Biosynthesis of siderophore group nonribosomal peptides: 1, 1
- S-adenosyl-L-methionine cycle I: 1, 1
- superpathway of (Kdo)2-lipid A biosynthesis: 1, 1
- (aminomethyl)phosphonate degradation: 1, 1
- sporopollenin precursors biosynthesis: 1, 1
- Cyanoamino acid metabolism: 1, 1
- L-lysine biosynthesis I: 1, 1
- superpathway of phospholipid biosynthesis I (bacteria): 1, 1
- 2-deoxy-D-glucose 6-phosphate degradation: 1, 1
- superoxide radicals degradation: 1, 1
- Aminoacyl-tRNA biosynthesis: 1, 1
- rubber biosynthesis: 1, 1
- Lipid A-core biosynthesis (E. coli K-12): 1, 1
- glycerol degradation V: 1, 1
- formaldehyde oxidation II (glutathione-dependent): 1, 1
- heterolactic fermentation: 1, 1
- ATP biosynthesis: 1, 9
- superpathway of methylglyoxal degradation: 1, 1
- Biosynthesis of unsaturated fatty acids: 1, 1
- ophiobolin F biosynthesis: 1, 1
- Selenocompound metabolism: 1, 1
- L-valine degradation I: 1, 1
- Aminobenzoate degradation: 1, 5
- superpathway of histidine, purine, and pyrimidine biosynthesis: 1, 1
- 9-decynoate biosynthesis: 1, 4
- superpathway of purine nucleotides de novo biosynthesis II: 1, 1
- pentose phosphate pathway (oxidative branch) I: 1, 2
- thiamine diphosphate biosynthesis I (E. coli): 1, 1
- thiazole biosynthesis II (aerobic bacteria): 1, 1
- prenylated FMNH2 biosynthesis: 1, 1
- biotin biosynthesis II: 1, 1
- thiazole biosynthesis I (facultative anaerobic bacteria): 1, 1
- guanylyl molybdenum cofactor biosynthesis: 1, 1
- pyruvate fermentation to acetate and lactate I: 1, 3
- bis(tungstenpterin) cofactor biosynthesis: 1, 3
- methylerythritol phosphate pathway I: 1, 1
- UDP-N-acetyl-beta-L-fucosamine biosynthesis: 1, 1
- lipoate biosynthesis and incorporation III (Bacillus): 1, 1
- glycogen degradation I: 1, 1
- Tryptophan metabolism: 1, 0
- L-lysine degradation VII: 1, 0

Biomass reaction GramNegativeBiomass: 0.00280458 CoA + 0.00280458 ACP + 0.00280458 NAD + 0.00280458 NADP + 0.00280458 K+ + 0.00280458 Mg + 0.00280458 fe3 + 0.00280458 Ca2+ + 0.00280458 Cl- + 0.00280458 Co2+ + 0.00280458 Cu2+ + 0.00280458 FAD + 0.00280458 Fe2+ + 0.00280458 Mn2+ + 0.00280458 Sulfate + 0.00280458 Zn2+ + 0.00280458 Pyridoxal phosphate + 0.00280458 Riboflavin + 0.00280458 S-Adenosyl-L-methionine + 0.00280458 10-Formyltetrahydrofolate + 0.00280458 Tetrahydrofolate + 0.00280458 5-Methyltetrahydrofolate + 0.00280458 GSH + 0.00280458 Heme + 0.00280458 Siroheme + 0.00280458 Spermidine + 0.00280458 Putrescine + 0.00280458 TPP + 0.00280458 Ubiquinone-8 + 0.00280458 2-Demethylmenaquinone 8 + 0.00280458 Menaquinone 8 + 0.00280458 Calomide + 0.00280458 BIOT + 0.00280458 UDP-N-acetylglucosamine + 0.00280458 FMN + 0.0311018 Stearoylcardiolipin (B. subtilis) + 0.0311018 Phosphatidylglycerol dioctadecanoyl + 0.0311018 phosphatidylethanolamine dioctadecanoyl + 0.0250024 core oligosaccharide lipid A + 0.0250024 Bactoprenyl diphosphate + 0.0250024 Peptidoglycan polymer (n subunits) + 0.218776 L-Glutamate + 35.5467 H2O + 0.509142 Glycine + 0.427324 L-Alanine + 0.285031 L-Lysine + 0.200544 L-Aspartate + 0.246345 L-Arginine + 0.218776 L-Glutamine + 0.1792 L-Serine + 0.127619 L-Methionine + 0.0471346 L-Tryptophan + 0.154299 L-Phenylalanine + 0.120504 L-Tyrosine + 0.0760378 L-Cysteine + 0.374853 L-Leucine + 0.0791505 L-Histidine + 0.184092 L-Proline + 0.200544 L-Asparagine + 0.351731 L-Valine + 0.210772 L-Threonine + 0.241453 L-Isoleucine + 0.0160158 dATP + 0.0160158 dGTP + 0.0160158 dCTP + 0.0160158 TTP + 40.1101 ATP + 0.135368 GTP + 0.0840795 CTP + 0.0908058 UTP + Protein biosynthesis + DNA replication + RNA transcription => 0.00280458 apo-ACP + 39.9972 Phosphate + 0.00280458 Dimethylbenzimidazole + 0.00280458 Cobinamide + 0.0250024 Peptidoglycan polymer (n-1 subunits) + 0.48446 PPi + 40 ADP + 40 H+ + Biomass